Lactobacillus fructivorans DmCS_002 (Tjmoutinho/Lactobacillus): Fatty acid biosynthesis
Organism: Fructilactobacillus fructivorans
18 reactions and 6 genes.
The model file names no subsystems; reactions are grouped by the subsystem or pathway that their identifiers have in BiGG, VMH, KEGG or MetaCyc, so a group may be only a fragment of its pathway.

1. Dodecanoyl-[acyl-carrier protein]:malonyl-CoA C-acyltransferase(decarboxylating, oxoacyl- and enoyl-reducing), EC 1.3.1.9, 2.3.1.86
   NADH + 2 H+ + (2E)-Dodecenoyl-[acp] -> NAD + Dodecanoyl-ACP  (cytosol)
   Genes: 1614_._7_._peg_._714

2. dodecanoyl-[acyl-carrier-protein]:malonyl-[acyl-carrier-protein] C-acyltransferase (decarboxylating), EC 2.3.1.179, 2.3.1.180, 2.3.1.41
   Dodecanoyl-ACP + Malonyl-acyl-carrierprotein- -> CO2 + 3-oxotetradecanoyl-acp + ACP  (cytosol)
   Genes: (1614_._7_._peg_._121 or 1614_._7_._peg_._719) and (1614_._7_._peg_._125 or 1614_._7_._peg_._717)

3. [Acyl-carrier-protein] acetyltransferase
   CoA + H+ + hexadecanoyl-acp <-> Palmitoyl-CoA + ACP  (cytosol)
   Genes: 1614_._7_._peg_._123

4. Malonyl-CoA:[acyl-carrier-protein] S-malonyltransferase, EC 2.3.1.39, 2.3.1.85, 2.3.1.86
   H+ + Malonyl-CoA + ACP <-> CoA + Malonyl-acyl-carrierprotein-  (cytosol)
   Genes: 1614_._7_._peg_._123

5. butyryl-[acyl-carrier protein]:malonyl-[acyl-carrier-protein] C-acyltransferase (decarboxylating), EC 2.3.1.179, 2.3.1.180, 2.3.1.41
   Butyryl-ACP + Malonyl-acyl-carrierprotein- -> CO2 + 3-Oxohexanoyl-[acp] + ACP  (cytosol)
   Genes: (1614_._7_._peg_._121 or 1614_._7_._peg_._719) and (1614_._7_._peg_._125 or 1614_._7_._peg_._717)

6. acetyl-CoA:[acyl-carrier-protein] S-acetyltransferase, EC 2.3.1.179, 2.3.1.180, 2.3.1.38
   Acetyl-CoA + ACP <-> CoA + Acetyl-ACP  (cytosol)
   Genes: (1614_._7_._peg_._121 or 1614_._7_._peg_._719) and (1614_._7_._peg_._125 or 1614_._7_._peg_._717)

7. Acyl-[acyl-carrier-protein]:malonyl-[acyl-carrier-protein] C-acyltransferase (decarboxylating), EC 2.3.1.179, 2.3.1.180, 2.3.1.41
   Malonyl-acyl-carrierprotein- + Acetyl-ACP -> CO2 + Acetoacetyl-ACP + ACP  (cytosol)
   Genes: (1614_._7_._peg_._121 or 1614_._7_._peg_._719) and (1614_._7_._peg_._125 or 1614_._7_._peg_._717)

8. hexanoyl-[acyl-carrier protein]:malonyl-[acyl-carrier-protein] C-acyltransferase (decarboxylating), EC 2.3.1.179, 2.3.1.180, 2.3.1.41
   H+ + Hexanoyl-ACP + Malonyl-acyl-carrierprotein- -> CO2 + 3-oxooctanoyl-acp + ACP  (cytosol)
   Genes: (1614_._7_._peg_._121 or 1614_._7_._peg_._719) and (1614_._7_._peg_._125 or 1614_._7_._peg_._717)

9. Decanoyl-[acyl-carrier protein]:malonyl-[acyl-carrier-protein] C-acyltransferase (decarboxylating), EC 2.3.1.179, 2.3.1.180, 2.3.1.41
   Decanoyl-ACP + Malonyl-acyl-carrierprotein- -> CO2 + 3-oxododecanoyl-acp + ACP  (cytosol)
   Genes: (1614_._7_._peg_._121 or 1614_._7_._peg_._719) and (1614_._7_._peg_._125 or 1614_._7_._peg_._717)

10. Tetradecanoyl-[acyl-carrier protein]:malonyl-[acyl-carrier-protein] C-acyltransferase (decarboxylating), EC 2.3.1.179, 2.3.1.180, 2.3.1.41
   Myristoyl-ACP + Malonyl-acyl-carrierprotein- -> CO2 + 3-oxohexadecanoyl-acp + ACP  (cytosol)
   Genes: (1614_._7_._peg_._121 or 1614_._7_._peg_._719) and (1614_._7_._peg_._125 or 1614_._7_._peg_._717)

11. Octanoyl-[acyl-carrier protein]:malonyl-[acyl-carrier-protein] C-acyltransferase (decarboxylating), EC 2.3.1.179, 2.3.1.180, 2.3.1.41
   Octanoyl-ACP + Malonyl-acyl-carrierprotein- -> CO2 + 3-oxodecanoyl-acp + ACP  (cytosol)
   Genes: (1614_._7_._peg_._121 or 1614_._7_._peg_._719) and (1614_._7_._peg_._125 or 1614_._7_._peg_._717)

12. Decanoyl-[acyl-carrier protein]:malonyl-CoA C-acyltransferase(decarboxylating, oxoacyl- and enoyl-reducing), EC 1.3.1.9, 2.3.1.86
   NADH + 2 H+ + (2E)-Decenoyl-[acp] -> NAD + Decanoyl-ACP  (cytosol)
   Genes: 1614_._7_._peg_._714

13. Butyryl-[acyl-carrier protein]:malonyl-CoA C-acyltransferase(decarboxylating, oxoacyl- and enoyl-reducing), EC 1.3.1.9, 2.3.1.86
   NADH + 2 H+ + But-2-enoyl-[acyl-carrier protein] -> NAD + Butyryl-ACP  (cytosol)
   Genes: 1614_._7_._peg_._714

14. rxn07579, EC 1.3.1.-, 1.3.1.9
   NADH + H+ + (2E)-Octadecenoyl-[acp] <-> NAD + Stearoyl-[acyl-carrier protein]  (cytosol)
   Genes: 1614_._7_._peg_._714

15. Octanoyl-[acyl-carrier protein]:malonyl-CoA C-acyltransferase(decarboxylating, oxoacyl- and enoyl-reducing), EC 1.3.1.9, 2.3.1.86
   NADH + H+ + (2E)-Octenoyl-[acp] -> NAD + Octanoyl-ACP  (cytosol)
   Genes: 1614_._7_._peg_._714

16. Hexadecanoyl-[acyl-carrier protein]:malonyl-CoA C-acyltransferase(decarboxylating, oxoacyl- and enoyl-reducing), EC 1.3.1.9, 2.3.1.86
   NADH + H+ + (2E)-Hexadecenoyl-[acp] -> NAD + hexadecanoyl-acp  (cytosol)
   Genes: 1614_._7_._peg_._714

17. Tetradecanoyl-[acyl-carrier protein]:malonyl-CoA C-acyltransferase(decarboxylating, oxoacyl- and enoyl-reducing), EC 1.3.1.9, 2.3.1.86
   NADH + 2 H+ + (2E)-Tetradecenoyl-[acp] -> NAD + Myristoyl-ACP  (cytosol)
   Genes: 1614_._7_._peg_._714

18. Hexanoyl-[acyl-carrier protein]:malonyl-CoA C-acyltransferase(decarboxylating, oxoacyl- and enoyl-reducing), EC 1.3.1.9, 2.3.1.86
   NADH + H+ + (2E)-Hexenoyl-[acp] -> NAD + Hexanoyl-ACP  (cytosol)
   Genes: 1614_._7_._peg_._714